HOT1A3_RAST_annotation_gapfill_model_SEED_model (wosnat/HOT1A3-model): Fatty Acid Degradation
Organism: an organism or community that the file does not name
10 reactions and 19 genes.
The model file names no subsystems; reactions are grouped by the subsystem or pathway that their identifiers have in BiGG, VMH, KEGG or MetaCyc, so a group may be only a fragment of its pathway.

reaction | equation | compartment | EC | gene rule | PMID
rxn00178_c0: Acetyl-CoA:acetyl-CoA C-acetyltransferase | 2 Acetyl-CoA → CoA + Acetoacetyl-CoA | cytosol_0 | 2.3.1.9 | ACZ81_RS08280 or ACZ81_RS06155 or ACZ81_RS02645 | -
rxn01451_c0: (S)-3-Hydroxybutanoyl-CoA:NAD+ oxidoreductase | NAD + (S)-3-Hydroxybutyryl-CoA ⇌ NADH + H+ + Acetoacetyl-CoA | cytosol_0 | 1.1.1.211, 1.1.1.35 | ACZ81_RS09365 | -
rxn02167_c0: (S)-3-Hydroxybutanoyl-CoA hydro-lyase | (S)-3-Hydroxybutyryl-CoA → H2O + Crotonyl-CoA | cytosol_0 | 4.2.1.-, 4.2.1.17, 4.2.1.55 | ACZ81_RS06280 or ACZ81_RS12490 or ACZ81_RS11020 | -
rxn00872_c0: Butanoyl-CoA:oxygen 2-oxidoreductase | Crotonyl-CoA + FADH2 → FAD + H+ + Butyryl-CoA | cytosol_0 | 1.3.3.6, 1.3.8.1, 1.3.99.- | ACZ81_RS11100 or ACZ81_RS00445 or ACZ81_RS11295 or ACZ81_RS08660 or ACZ81_RS13940 or ACZ81_RS08270 or ACZ81_RS14115 | -
rxn02679_c0: Octanoyl-CoA:oxygen 2-oxidoreductase | FAD + H+ + Octanoyl-CoA ⇌ FADH2 + (2E)-Octenoyl-CoA | cytosol_0 | 1.3.3.6, 1.3.99.-, 1.3.99.13 | ACZ81_RS00445 or ACZ81_RS11100 or ACZ81_RS11295 or ACZ81_RS08660 or ACZ81_RS13940 or ACZ81_RS14115 | -
rxn03253_c0: Decanoyl-CoA:(acceptor) 2,3-oxidoreductase | FAD + H+ + Decanoyl-CoA ⇌ FADH2 + (2E)-Decenoyl-CoA | cytosol_0 | 1.3.3.6, 1.3.99.-, 1.3.99.13 | ACZ81_RS08660 or ACZ81_RS13940 or ACZ81_RS14115 or ACZ81_RS00445 or ACZ81_RS11100 or ACZ81_RS11295 | -
rxn05871_c0: primary_alcohol:NAD+ oxidoreductase | NAD + 1-Alcohol ⇌ NADH + H+ + RCHO | cytosol_0 | 1.1.1.1, 1.1.1.71 | ACZ81_RS08955 or ACZ81_RS15785 or ACZ81_RS01595 or ACZ81_RS02770 or ACZ81_RS07000 | -
rxn02803_c0: Tetradecanoyl-CoA:(acceptor) 2,3-oxidoreductase | FAD + H+ + Myristoyl-CoA ⇌ FADH2 + (2E)-Tetradecenoyl-CoA | cytosol_0 | 1.3.3.6, 1.3.99.-, 1.3.99.13 | ACZ81_RS11295 or ACZ81_RS11100 or ACZ81_RS00445 or ACZ81_RS14115 or ACZ81_RS13940 or ACZ81_RS08660 | -
rxn00946_c0: Palmitoyl-CoA:oxygen 2-oxidoreductase | FAD + H+ + Palmitoyl-CoA ⇌ FADH2 + (2E)-Hexadecenoyl-CoA | cytosol_0 | 1.3.3.6, 1.3.8.9, 1.3.99.- | ACZ81_RS11295 or ACZ81_RS11100 or ACZ81_RS00445 or ACZ81_RS14115 or ACZ81_RS13940 or ACZ81_RS08660 | -
rxn03251_c0: Hexanoyl-CoA:(acceptor) 2,3-oxidoreductase | FAD + H+ + Hexanoyl-CoA ⇌ FADH2 + (2E)-Hexenoyl-CoA | cytosol_0 | 1.3.3.6, 1.3.8.1, 1.3.99.- | ACZ81_RS13940 or ACZ81_RS14115 or ACZ81_RS08660 or ACZ81_RS11295 or ACZ81_RS00445 or ACZ81_RS11100 | -